Pentose phosphate pathway in Streptococcus thermophilus JIM 8232
Subsystem of AGORA2 Streptococcus thermophilus JIM 8232, a genome-scale metabolic model of Streptococcus thermophilus JIM 8232, version 2.01. It holds 11 reactions and 15 genes.

1. 6-phosphogluconate dehydratase, EC 4.2.1.12
   6-Phospho-D-gluconate -> 2-Dehydro-3-deoxy-D-gluconate 6-phosphate + H2O  (cytosol)
   Genes: 1051074.3.1888_2.peg
   MetaNetX MNXR1874

2. ATP:Sedoheptulose 1-Phosphotransferase, EC 2.7.1.3
   Sedoheptulose + ATP <-> Sedoheptulose 1-phosphate + ADP + H+  (cytosol)
   Genes: STH8232_RS04390
   KEGG R03819

3. Phosphopentomutase, EC 5.4.2.-, 5.4.2.2, 5.4.2.7
   alpha-D-Ribose 1-phosphate <-> alpha-D-Ribose 5-phosphate  (cytosol)
   Genes: STH8232_RS05635 or WP_014727445.1
   MetaNetX MNXR103115

4. Phosphoribosylpyrophosphate Synthetase, EC 2.7.6.1
   ATP + alpha-D-Ribose 5-phosphate <-> AMP + H+ + 5-Phospho-alpha-D-ribose 1-diphosphate  (cytosol)
   Genes: STH8232_RS07270 or WP_002948994.1 or STH8232_RS00210
   MetaNetX MNXR103215

5. Ribose-5-Phosphate Isomerase, EC 5.3.1.6
   alpha-D-Ribose 5-phosphate <-> D-ribulose 5-phosphate(2-)  (cytosol)
   Genes: 1051074.3.1131_39.peg
   MetaNetX MNXR104084

6. Ribulose 5-Phosphate 3-Epimerase, EC 5.1.3.1
   D-ribulose 5-phosphate(2-) <-> D-xylulose 5-phosphate(2-)  (cytosol)
   Genes: (rpe or STH8232_RS08880) or (STH8232_RS06330 or H0506_RS05710)
   KEGG R01529; MetaNetX MNXR104083

7. Transketolase, EC 2.2.1.1
   alpha-D-Ribose 5-phosphate + D-xylulose 5-phosphate(2-) <-> Glyceraldehyde 3-phosphate + Sedoheptulose 7-phosphate  (cytosol)
   Genes: 1051074.3.325_42.peg
   MetaNetX MNXR104868

8. Transketolase, EC 2.2.1.1
   D-Erythrose 4-phosphate + D-xylulose 5-phosphate(2-) <-> D-Fructose 6-phosphate + Glyceraldehyde 3-phosphate  (cytosol)
   Genes: 1051074.3.325_42.peg
   KEGG R01830; MetaNetX MNXR104869

9. ATPSedoheptulose 7-phosphate 1-phosphotransferase, EC 2.7.1.11
   ATP + Sedoheptulose 7-phosphate -> ADP + H+ + Sedoheptulose 1,7-bisphosphate  (cytosol)
   Genes: STH8232_RS06040
   MetaNetX MNXR4174

10. Sedoheptulose 1,7-bisphosphate D-glyceraldehyde-3-phosphate-lyase, EC 4.1.2.13
   Sedoheptulose 1,7-bisphosphate <-> Dihydroxyacetone phosphate + D-Erythrose 4-phosphate  (cytosol)
   Genes: STH8232_RS09450
   MetaNetX MNXR2186

11. 2-Deoxy-D-Ribose 1-Phosphate 1, 5-Phosphomutase Ec:5.4.2.7
   2-Deoxy-D-ribose 1-phosphate <-> 2-deoxy-D-ribose 5-phosphate(2-)  (cytosol)
   Genes: STH8232_RS05635 or WP_014727445.1
   MetaNetX MNXR4396